# RNA degradation - Streptomyces sp. 769
KEGG pathway stre03018
Organism: Streptomyces sp. 769 (Prokaryotes > Bacteria > Actinomycetota > Streptomyces)
Derived from the reference map by orthology, which does not show that the pathway is active here.
Class: Genetic Information Processing > Folding, sorting and degradation

Genes
  GZL_05811: ribonuclease C Rne/Rng family [K08300; EC 3.1.26.12]
  GZL_05363: phosphopyruvate hydratase [K01689; EC 4.2.1.11]
  GZL_03022: polyribonucleotide nucleotidyltransferase [K00962; EC 2.7.7.8]
  GZL_05206: ATP-dependent DNA helicase RecQ [K03654; EC 5.6.2.4]
  GZL_02940: ATP-dependent DNA helicase C RecQ family [K03654; EC 5.6.2.4]
  GZL_03389: transcription termination factor Rho [K03628]
  GZL_03014: metallo-beta-lactamase family hydrolase [K12574; EC 3.1.-.-]
  GZL_04827: molecular chaperone DnaK [K04043]
  GZL_00954: molecular chaperone [K04043]
  GZL_04042: chaperonin GroL [K04077; EC 5.6.1.7]
  GZL_05124: chaperonin GroEL [K04077; EC 5.6.1.7]
  GZL_08123: Heat shock protein 60 family chaperone GroEL [K04077; EC 5.6.1.7]
  GZL_04116: polyphosphate kinase [K00937; EC 2.7.4.1]
  GZL_00380: regulatory protein [K22468; EC 2.7.4.34]
  GZL_04664: polynucleotide adenylyltransferase/metal dependent phosphohydrolase [K00970; EC 2.7.7.19]
